2702.104 (emmamglass/Gardnerella_Pangenome): Folate biosynthesis
Organism: Gardnerella vaginalis
11 reactions and 6 genes.
The model file names no subsystems; reactions are grouped by the subsystem or pathway that their identifiers have in BiGG, VMH, KEGG or MetaCyc, so a group may be only a fragment of its pathway.
Identifiers like tmc:LMI_0676 are KEGG genes, often of other species, which seem to stand in for this genome's matching genes.

1. 7-Aminomethyl-7-Carbaguanine:Nadp+ Oxidoreductase (rxn07436_c), EC 1.7.1.13
   Base Q + 2 NADP ⇌ 7-Cyano-7-deazaguanine + 2 NADPH + 3 H+  (cytosol)
   Genes: tmc:LMI_0676

2. Gtp 8,9-Hydrolase (rxn00302_c), EC 3.5.4.16
   H2O + GTP → Formamidopyrimidine nucleoside triphosphate + H+  (cytosol)
   Genes: ful:C4N20_06915

3. Formamidopyrimidine Nucleoside Triphosphate Amidohydrolase (rxn03419_c), EC 3.5.4.16
   H2O + Formamidopyrimidine nucleoside triphosphate ⇌ 2,5-Diaminopyrimidine nucleoside triphosphate + Formate + H+  (cytosol)
   Genes: ful:C4N20_06915

4. 2,5-Diaminopyrimidine Nucleoside Triphosphate Mutase (rxn03421_c), EC 3.5.4.16
   2,5-Diaminopyrimidine nucleoside triphosphate ⇌ 2,5-Diamino-6-(5'-triphosphoryl-3',4'-trihydroxy-2'-oxopentyl)- amino-4-oxopyrimidine  (cytosol)
   Genes: ful:C4N20_06915

5. 2-Amino-4-Hydroxy-6-(Erythro-1,2,3-Trihydroxypropyl) Dihydropteridine Triphosphate Hydrolase (rxn03174_c), EC 3.5.4.16
   2,5-Diamino-6-(5'-triphosphoryl-3',4'-trihydroxy-2'-oxopentyl)- amino-4-oxopyrimidine → 7,8-Dihydroneopterin 3'-triphosphate + H2O  (cytosol)
   Genes: ful:C4N20_06915

6. Aminodeoxychorismate Synthase (rxn20499_c), EC 2.6.1.85
   L-Glutamine + Chorismate ⇌ ADC + L-Glutamate  (cytosol)
   Genes: hco:LOKO_02855 or rha:RHA1_ro06665

7. Folylpolyglutamate synthase (rxn30129_c), EC 6.3.2.17
   ATP + L-Glutamate + Tetrahydrofolate ⇌ THF-L-glutamate + ADP + Phosphate + H+  (cytosol)
   Genes: gvg:HMPREF0421_21186

8. Tetrahydrofolyl-[Glu](n):L-glutamate gamma-ligase (ADP-forming) (rxn15454_c), EC 6.3.2.17
   ATP + L-Glutamate ⇌ ADP + Phosphate + THF-L-glutamate  (cytosol)
   Genes: gvg:HMPREF0421_21186

9. 7,8-dihydrofolate synthetase (rxn19488_c), EC 6.3.2.12, 6.3.2.17
   Dihydropteroate + ATP + L-Glutamate → ADP + Phosphate + H+ + Dihydrofolate  (cytosol)
   Genes: gvg:HMPREF0421_21186

10. Dihydroneopterin Aldolase (rxn30368_c), EC 4.1.2.25
   Dihydroneopterin ⇌ Glycolaldehyde + 6-hydroxymethyl dihydropterin  (cytosol)
   Genes: gvh:HMPREF9231_1112

11. 2-amino-4-hydroxy-6-hydroxymethyldihydropteridine diphosphokinase (rxn30396_c), EC 2.7.6.3
   6-hydroxymethyl dihydropterin + ATP ⇌ 2-Amino-4-hydroxy-6-hydroxymethyl-7-8-dihydropteridinediphosphate + AMP + 2 H+  (cytosol)
   Genes: gvh:HMPREF9231_1112

Genes: tmc:LMI_0676, ful:C4N20_06915, hco:LOKO_02855, rha:RHA1_ro06665, gvg:HMPREF0421_21186, gvh:HMPREF9231_1112